Exchange and demand reactions in Acidaminococcus intestini (metagenomic species pangenome msp_0221)
Subsystem of Gut microbiome atlas model msp_0221, a genome-scale metabolic model of Acidaminococcus intestini (metagenomic species pangenome msp_0221). It holds 134 reactions.

Boundary reactions, boundary, both ways: Cl-; Cu2+; Mg; Ca2+; H2O; H2; Fe2+; fe3; L-Alanine; L-Arginine; L-Asparagine; L-Aspartate; L-Cysteine; L-Glutamate; L-Glutamine; L-Histidine; L-Isoleucine; L-Leucine; L-Lysine; L-Methionine; L-Phenylalanine; L-Threonine; L-Tryptophan; L-Tyrosine; L-Valine; Glycine; L-Proline; Mn2+; Co2+; Folate; H+; Zn2+; L-Serine.

Boundary reactions, boundary, closed by default: Sulfate; D-Lactate; O2; D-Glucose; H2S; Allantoin; Amylotriose; BIOT; Cytidine; Cytosine; D-Alanine; Deoxyguanosine; Deoxyinosine; Deoxyuridine; D-Serine; Glycerol; GSH; Guanine; Homocysteine; L-Inositol; Maltose; Ornithine; PPi; XAN; (R)-3-Hydroxybutanoate; 5'-Deoxyadenosine; Citrate; Cys-Gly; Glycolaldehyde; Maltohexaose; Methanol; N-Acetyl-D-glucosamine; PM; Putrescine; Salicin; Sorbitol; Spermidine; Sucrose; Taurine; Thiamin; TRHL; Ursin; Oxidized glutathione; Adenine; Nicotinamide; 4-Hydroxybenzoate; D-Glutamate; N-Acetyl-D-mannosamine; Siroheme; Menaquinone 7; 2-Demethylmenaquinone 8; Menaquinone 8; Ubiquinone-8; ABEE; Neu5Ac; Nicotinamide ribonucleotide; 1,2-Diacyl-sn-glycerol dioctadecanoyl; Oxalate; L-Fucose; Arabinan; Amylose; Melitose; H2O2; Sulfite.

Boundary reactions, boundary, leaves the system: NH3; Biomass; Butyrate; Ethanol; Formate; L-Lactate; Propionate; CO2; Acetate; Succinate; (S,S)-2,3-Butanediol; Acetaldehyde; Choline; Acetoacetate; Formaldehyde; Fumarate; indol; Isovaleric acid.

Boundary reactions, boundary, enters the system: Nitrite; Phosphate; Adenosine; AMP; Deoxyadenosine; Deoxycytidine; D-Ribose; Heme; HYXN; Inosine; L-Arabinose; Niacin; Pyridoxal; Riboflavin; Uracil; Uridine; PAN; D-Fructose; Starch.